Valine, leucine and isoleucine biosynthesis in Bordetella bronchialis
Subsystem of 463025.4 (emmamglass/ProbioticsAndWomensHealth), a genome-scale metabolic model of Bordetella bronchialis. It holds 17 reactions and 40 genes.
The model file names no subsystems; reactions are grouped by the subsystem or pathway that their identifiers have in BiGG, VMH, KEGG or MetaCyc, so a group may be only a fragment of its pathway.
Identifiers like bbro:BAU06_20520 are KEGG genes, often of other species, which seem to stand in for this genome's matching genes.

reaction | equation | compartment | EC | gene rule | PMID
rxn27818_c: Dihydroxy-Acid Dehydratase | 2,3-Dihydroxy-3-methylvalerate -> 3MOP + H2O | cytosol | 4.2.1.9 | bbro:BAU06_20520 or bbro:BAU06_21530 or bbro:BAU06_01840 | -
rxn30334_c: (S)-2-acetolactate pyruvate-lyase (carboxylating) | 2 Pyruvate + H+ -> CO2 + (2S)-2-hydroxy-2-methyl-3-oxobutanoate | cytosol | 2.2.1.6, 4.1.3.18 | bbro:BAU06_07385 or bbro:BAU06_20330 or rub:GBA63_11955 or bbro:BAU06_03170 or bbro:BAU06_14935 or bbro:BAU06_08610 or bbro:BAU06_05235 or bbro:BAU06_13960 or bbro:BAU06_19190 or bbro:BAU06_00430 or bbro:BAU06_19195 or bbro:BAU06_19705 | -
rxn35351_c: (R)-2,3-Dihydroxy-3-methylbutanoate:NADP+ oxidoreductase (isomerizing) | NADPH + H+ + (2S)-2-hydroxy-2-methyl-3-oxobutanoate <-> NADP + (2R)-2,3-dihydroxy-3-methylbutanoate | cytosol | 1.1.1.86 | bbro:BAU06_19185 | -
rxn35527_c: (R)-2,3-Dihydroxy-3-methylbutanoate hydro-lyase | (2R)-2,3-dihydroxy-3-methylbutanoate -> 3-Methyl-2-oxobutanoate + H2O | cytosol | 4.2.1.9 | bbro:BAU06_20520 or bbro:BAU06_21530 or bbro:BAU06_01840 | -
rxn30151_c: 2-Isopropylmalate Synthase | H2O + Acetyl-CoA + 3-Methyl-2-oxobutanoate -> 2-Isopropylmalate + CoA + H+ | cytosol | 2.3.3.13, 4.1.3.12 | bbro:BAU06_00640 or rto:RTO_21930 | -
rxn27543_c: Isopropylmalate Isomerase | 2-Isopropylmalate <-> H2O + 2-Isopropylmaleate | cytosol | 4.2.1.33 | bbro:BAU06_01195 or bbro:BAU06_01200 or bbro:BAU06_13180 or bbro:BAU06_12125 or bbro:BAU06_07240 or bbro:BAU06_19905 or bbro:BAU06_23225 or bbro:BAU06_13185 or bbro:BAU06_23230 or bbro:BAU06_07235 or bbro:BAU06_09550 or bbro:BAU06_04335 or bbro:BAU06_19910 or bbro:BAU06_04330 or bbro:BAU06_09545 or bbro:BAU06_12120 | -
rxn33015_c: Isopropylmalate Isomerase | 3-Isopropylmalate <-> 2-Isopropylmaleate + H2O | cytosol | 4.2.1.33 | bbro:BAU06_01195 or bbro:BAU06_01200 or bbro:BAU06_13180 or bbro:BAU06_12125 or bbro:BAU06_07240 or bbro:BAU06_19905 or bbro:BAU06_23225 or bbro:BAU06_13185 or bbro:BAU06_23230 or bbro:BAU06_07235 or bbro:BAU06_09550 or bbro:BAU06_04335 or bbro:BAU06_19910 or bbro:BAU06_04330 or bbro:BAU06_09545 or bbro:BAU06_12120 | -
rxn29946_c: Valine--Pyruvate Aminotransferase | Pyruvate + L-Valine <-> L-Alanine + 3-Methyl-2-oxobutanoate | cytosol | 2.6.1.66 | lrn:CMV25_06685 or nei:BG910_00260 or lhk:LHK_02491 | -
rxn32500_c: (S)-2-Acetolactate methylmutase | (2S)-2-hydroxy-2-methyl-3-oxobutanoate <-> 2-Oxo-3-hydroxyisovalerate | cytosol | 1.1.1.86, 5.4.99.3 | bbro:BAU06_19185 | -
rxn31783_c: (R)-2,3-Dihydroxy-3-methylbutanoate:NADP+ oxidoreductase | NADP + 2,3-Dihydroxy-isovalerate <-> NADPH + H+ + 2-Oxo-3-hydroxyisovalerate | cytosol | 1.1.1.86 | bbro:BAU06_19185 | -
rxn32196_c: (R)-2-Methylmalate Hydro-Lyase | D-Citramalate <-> H2O + Citraconate | cytosol | 4.2.1.35 | bbro:BAU06_01195 or bbro:BAU06_01200 or bbro:BAU06_13180 or bbro:BAU06_12125 or bbro:BAU06_07240 or bbro:BAU06_19905 or bbro:BAU06_23225 or bbro:BAU06_13185 or bbro:BAU06_23230 or bbro:BAU06_07235 or bbro:BAU06_09550 or bbro:BAU06_04335 or bbro:BAU06_19910 or bbro:BAU06_04330 or bbro:BAU06_09545 or bbro:BAU06_12120 | -
rxn33387_c: 2-methylmaleate hydratase | Citraconate + H2O <-> D-erythro-3-Methylmalate | cytosol | - | bbro:BAU06_01195 or bbro:BAU06_01200 or bbro:BAU06_13180 or bbro:BAU06_12125 or bbro:BAU06_07240 or bbro:BAU06_19905 or bbro:BAU06_23225 or bbro:BAU06_13185 or bbro:BAU06_23230 or bbro:BAU06_07235 or bbro:BAU06_09550 or bbro:BAU06_04335 or bbro:BAU06_19910 or bbro:BAU06_04330 or bbro:BAU06_09545 or bbro:BAU06_12120 | -
rxn32091_c: (2R,3S)-3-methylmalate:NAD+ oxidoreductase | NAD + D-erythro-3-Methylmalate -> NADH + CO2 + 2-Oxobutyrate | cytosol | 1.1.1.85 | bbro:BAU06_09555 or bbro:BAU06_12030 or bbro:BAU06_23220 | -
rxn27667_c: Acetolactate Synthase | Pyruvate + H+ + 2-Oxobutyrate <-> CO2 + 2-Aceto-2-hydroxybutanoate | cytosol | 2.2.1.6 | bbro:BAU06_07385 or bbro:BAU06_20330 or rub:GBA63_11955 or bbro:BAU06_03170 or bbro:BAU06_14935 or bbro:BAU06_08610 or bbro:BAU06_05235 or bbro:BAU06_13960 or bbro:BAU06_19190 or bbro:BAU06_00430 or bbro:BAU06_19195 or bbro:BAU06_19705 | -
rxn32798_c: (S)-2-Aceto-2-hydroxybutanoate:NADP+ oxidoreductase (isomerizing) | 2-Aceto-2-hydroxybutanoate <-> (R)-3-Hydroxy-3-methyl-2-oxopentanoate | cytosol | 1.1.1.86, 5.4.99.3 | bbro:BAU06_19185 | -
rxn31982_c: (R)-2,3-Dihydroxy-3-methylpentanoate:NADP+ oxidoreductase | NADP + 2,3-Dihydroxy-3-methylvalerate <-> NADPH + H+ + (R)-3-Hydroxy-3-methyl-2-oxopentanoate | cytosol | 1.1.1.86 | bbro:BAU06_19185 | -
rxn37956_c: (2R,3S)-3-isopropylmalate:NAD+ oxidoreductase | NAD + 3-Isopropylmalate <-> 2-isopropyl-3-oxosuccinate + NADH + H+ | cytosol | 1.1.1.85 | bbro:BAU06_09555 or bbro:BAU06_12030 or bbro:BAU06_23220 | -